Path2Models BMID000000141676: Glycosaminoglycan biosynthesis - chondroitin sulfate / dermatan sulfate
Organism: Pasteurella multocida (strain Pm70)
2 reactions and 1 gene.
The model assigns no subsystems; reactions are grouped by the KEGG pathway of their KEGG reaction, so a group may be only a fragment of its pathway. Arrows are two-way because the pipeline did not curate directions.

1. MNXR59973_i, EC 2.4.1.175
   UDP + MNXM9291 ⇌ UDP-N-acetyl-alpha-D-galactosamine + MNXM9256  (intracellular)
   Genes: PM0775

2. MNXR59972_i, EC 2.4.1.226
   UDP + MNXM9256 ⇌ UDP-alpha-D-glucuronate(3-) + MNXM9285  (intracellular)
   Genes: PM0775